AGORA 1.03 Bacteroides sp. 2_2_4: Pentose phosphate pathway
Organism: Bacteroides sp. 2_2_4
20 reactions and 27 genes.

- 5-Dehydro-D-gluconate + H+ + NADPH ⇌ D-gluconate + NADP+ in the cytosol. 5-dehydro-D-gluconate reductase (EC 1.1.1, 1.1.1.69), encoded by 469590.5.peg.2964.
- ATP + 2-deoxy-D-ribose → 2-deoxy-D-ribose 5-phosphate(2-) + ADP + H+ in the cytosol. Deoxyribokinase (EC 2.7.1.15), encoded by 469590.5.peg.2618 or (469590.5.peg.4171 and 469590.5.peg.4172 and 469590.5.peg.4173) or 469590.5.peg.4496.
- 2-deoxy-D-ribose 5-phosphate(2-) ⇌ acetaldehyde + Glyceraldehyde 3-phosphate in the cytosol. 2-Deoxy-D-ribose-5-phosphate acetaldehyde-lyase, encoded by 469590.5.peg.2939.
- 2-Dehydro-3-deoxy-D-gluconate 6-phosphate ⇌ Glyceraldehyde 3-phosphate + pyruvate in the cytosol. 2-dehydro-3-deoxy-D-gluconate-6-phosphate, encoded by 469590.5.peg.3715.
- Glyceraldehyde 3-phosphate + Sedoheptulose 7-phosphate ⇌ D-Erythrose 4-phosphate + D-Fructose 6-phosphate in the cytosol. Transaldolase (EC 2.2.1.2), encoded by 469590.5.peg.162.
- Sedoheptulose 1,7-bisphosphate ⇌ Dihydroxyacetone phosphate + D-Erythrose 4-phosphate in the cytosol. Sedoheptulose 1,7-bisphosphate D-glyceraldehyde-3-phosphate-lyase (EC 4.1.2, 4.1.2.13), encoded by 469590.5.peg.1252 or 469590.5.peg.163 or 469590.5.peg.213 or 469590.5.peg.5210.
- D-Erythrose 4-phosphate + D-xylulose 5-phosphate(2-) ⇌ D-Fructose 6-phosphate + Glyceraldehyde 3-phosphate in the cytosol. Transketolase (EC 2.2.1.1), encoded by 469590.5.peg.880.
- alpha-D-Ribose 5-phosphate + D-xylulose 5-phosphate(2-) ⇌ Glyceraldehyde 3-phosphate + Sedoheptulose 7-phosphate in the cytosol. Transketolase (EC 2.2.1.1), encoded by 469590.5.peg.880.
- ATP + Sedoheptulose 7-phosphate → ADP + H+ + Sedoheptulose 1,7-bisphosphate in the cytosol. ATPSedoheptulose 7-phosphate 1-phosphotransferase (EC 2.7.1, 2.7.1.11), encoded by 469590.5.peg.1440 or 469590.5.peg.2800 or 469590.5.peg.3203 or 469590.5.peg.5206.
- beta-D-glucose 6-phosphate + NADP+ ⇌ 6-phospho-D-glucono-1,5-lactone + H+ + NADPH in the cytosol. beta-D-Glucose-6-phosphateNADP+ 1-oxoreductase (EC 1.1.1.363, 1.1.1.49), encoded by 469590.5.peg.2571.
- D-Glucose 6-phosphate + NADP+ ⇌ 6-phospho-D-glucono-1,5-lactone + H+ + NADPH in the cytosol. Glucose 6-Phosphate Dehydrogenase (EC 1.1.1.363, 1.1.1.49), encoded by 469590.5.peg.2571.
- 6-phospho-D-glucono-1,5-lactone + H2O → 6-Phospho-D-gluconate + H+ in the cytosol. 6-Phosphogluconolactonase (EC 3.1.1.31), encoded by 469590.5.peg.2570.
- 6-Phospho-D-gluconate + NADP+ → CO2 + NADPH + D-ribulose 5-phosphate(2-) in the cytosol. Phosphogluconate Dehydrogenase (EC 1.1.1.351, 1.1.1.44), encoded by 469590.5.peg.2572.
- D-ribulose 5-phosphate(2-) ⇌ D-xylulose 5-phosphate(2-) in the cytosol. Ribulose 5-Phosphate 3-Epimerase (EC 5.1.3.1), encoded by 469590.5.peg.4076.
- alpha-D-Ribose 5-phosphate ⇌ D-ribulose 5-phosphate(2-) in the cytosol. Ribose-5-Phosphate Isomerase (EC 5.3.1.6), encoded by 469590.5.peg.3235 or 469590.5.peg.881.
- ATP + D-ribose → ADP + H+ + alpha-D-Ribose 5-phosphate in the cytosol. Ribokinase (EC 2.7.1.15), encoded by 469590.5.peg.2618 or (469590.5.peg.4171 and 469590.5.peg.4172 and 469590.5.peg.4173) or 469590.5.peg.4496.
- ATP + alpha-D-Ribose 5-phosphate ⇌ AMP + H+ + 5-Phospho-alpha-D-ribose 1-diphosphate in the cytosol. Phosphoribosylpyrophosphate Synthetase (EC 2.7.6.1), encoded by 469590.5.peg.4604.
- ATP + D-ribulose → ADP + H+ + D-ribulose 5-phosphate(2-) in the cytosol. D-Ribulokinase, encoded by 469590.5.peg.877.
- ATP + L-Ribulose → ADP + H+ + L-Ribulose 5-phosphate in the cytosol. L-ribulokinase (L-ribulose) (EC 2.7.1.16), encoded by 469590.5.peg.877.
- ATP + D-xylulose → ADP + H+ + D-xylulose 5-phosphate(2-) in the cytosol. Xylulokinase (EC 2.7.1.17), encoded by 469590.5.peg.4558.

Genes: 469590.5.peg.2964, 469590.5.peg.2618, 469590.5.peg.4171, 469590.5.peg.4172, 469590.5.peg.4173, 469590.5.peg.4496, 469590.5.peg.2939, 469590.5.peg.3715, 469590.5.peg.1252, 469590.5.peg.163, 469590.5.peg.213, 469590.5.peg.5210, 469590.5.peg.2571, 469590.5.peg.2572, 469590.5.peg.1440, 469590.5.peg.2800, 469590.5.peg.3203, 469590.5.peg.5206, 469590.5.peg.2570, 469590.5.peg.4604, 469590.5.peg.877, 469590.5.peg.4076, 469590.5.peg.3235, 469590.5.peg.881, 469590.5.peg.162, 469590.5.peg.880, 469590.5.peg.4558